Inositol phosphate metabolism in Escherichia coli LT 68
Subsystem of AGORA2 Escherichia coli LT 68, a genome-scale metabolic model of Escherichia coli LT 68, version 2.01. It holds 3 reactions and 1 gene.

reaction | equation | compartment | EC | gene rule | PMID
Myo-Inositol 1-Phosphatase | H2O + 1D-myo-inositol 1-phosphate(2-) => myo-inositol + phosphate | cytosol | 3.1.3.25 | ECLT68_5080 | -
Myo-Inositol 3-Phosphatase | H2O + 1D-myo-inositol 3-phosphate(2-) => myo-inositol + phosphate | cytosol | 3.1.3.25 | ECLT68_5080 | -
Myo-Inositol 4-Phosphatase | H2O + 1D-myo-inositol 4-phosphate(2-) => myo-inositol + phosphate | cytosol | 3.1.3.25 | ECLT68_5080 | -